Galactose metabolism in Staphylococcus aureus M1275
Subsystem of AGORA2 Staphylococcus aureus M1275, a genome-scale metabolic model of Staphylococcus aureus M1275, version 2.01. It holds 9 reactions and 6 genes.

1. 6-phospho-beta-galactosidase, EC 3.2.1.85
   H2O + Lactose 6-phosphate <-> 6-Phospho-D-galactose + D-glucose  (cytosol)

2. 6-phospho-beta-galactosidase, EC 3.2.1.85
   H2O + Lactose 6-phosphate <-> 6-Phospho-D-galactose + beta D-glucose  (cytosol)
   Genes: WWI_RS14825

3. galactose-6-phosphate isomerase, EC 5.3.1.26
   6-Phospho-D-galactose <-> D-Tagatose 6-phosphate  (cytosol)

4. Galactitol-1-phosphate dehydrogenase, EC 1.1.1.251
   Galactitol 1-phosphate + NAD+ <-> H+ + NADH + D-Tagatose 6-phosphate  (cytosol)
   Genes: WWI_RS05060

5. Galactokinase, EC 2.7.1.6
   ATP + D-Galactose -> ADP + D-galactopyranose 1-phosphate + H+  (cytosol)

6. UDPglucose-Hexose-1-Phosphate Uridylyltransferase, EC 2.7.7.12
   D-galactopyranose 1-phosphate + UDPglucose <-> D-Glucose 1-phosphate + UDP-D-galactose(2-)  (cytosol)

7. UTP-Glucose-1-Phosphate Uridylyltransferase, EC 2.7.7.9
   D-Glucose 1-phosphate + H+ + UTP <-> Diphosphate + UDPglucose  (cytosol)
   Genes: WWI_RS16320

8. UDPglucose 4-Epimerase, EC 5.1.3.2
   UDPglucose <-> UDP-D-galactose(2-)  (cytosol)
   Genes: WWI_RS04470 or WWI_RS04645

9. Tagatose-bisphosphate aldolase, EC 4.1.2.40
   D-Tagatose 1,6-biphosphate <-> Dihydroxyacetone phosphate + Glyceraldehyde 3-phosphate  (cytosol)
   Genes: WWI_RS14840